One subsystem of Model Exported from COBRA Toolbox (hongzhonglu/yeast_GEM_multi_omics_analysis), a genome-scale metabolic model of Saccharomyces cerevisiae S288C: 188 reactions (part 2 of 2).

reaction | equation | compartment | EC | gene rule | PMID
triglyceride (1-18:1, 2-18:1, 3-18:0) [endoplasmic reticulum membrane] SLIME rxn | triglyceride (1-18:1, 2-18:1, 3-18:0) => 0.887465 triglyceride backbone + 0.284483 C18:0 chain + 0.564934 C18:1 chain | cytoplasm | - | - | -
triglyceride (1-16:0, 2-16:1, 3-18:1) [endoplasmic reticulum membrane] SLIME rxn | triglyceride (1-16:0, 2-16:1, 3-18:1) => 0.831358 triglyceride backbone + 0.256429 C16:0 chain + 0.254413 C16:1 chain + 0.282467 C18:1 chain | cytoplasm | - | - | -
triglyceride (1-16:0, 2-18:1, 3-18:1) [endoplasmic reticulum membrane] SLIME rxn | triglyceride (1-16:0, 2-18:1, 3-18:1) => 0.859411 triglyceride backbone + 0.256429 C16:0 chain + 0.564934 C18:1 chain | cytoplasm | - | - | -
triglyceride (1-16:1, 2-16:1, 3-18:1) [endoplasmic reticulum membrane] SLIME rxn | triglyceride (1-16:1, 2-16:1, 3-18:1) => 0.829342 triglyceride backbone + 0.508826 C16:1 chain + 0.282467 C18:1 chain | cytoplasm | - | - | -
triglyceride (1-16:1, 2-18:1, 3-18:1) [endoplasmic reticulum membrane] SLIME rxn | triglyceride (1-16:1, 2-18:1, 3-18:1) => 0.857395 triglyceride backbone + 0.254413 C16:1 chain + 0.564934 C18:1 chain | cytoplasm | - | - | -
triglyceride (1-18:0, 2-16:1, 3-18:1) [endoplasmic reticulum membrane] SLIME rxn | triglyceride (1-18:0, 2-16:1, 3-18:1) => 0.859411 triglyceride backbone + 0.254413 C16:1 chain + 0.284483 C18:0 chain + 0.282467 C18:1 chain | cytoplasm | - | - | -
triglyceride (1-18:0, 2-18:1, 3-18:1) [endoplasmic reticulum membrane] SLIME rxn | triglyceride (1-18:0, 2-18:1, 3-18:1) => 0.887465 triglyceride backbone + 0.284483 C18:0 chain + 0.564934 C18:1 chain | cytoplasm | - | - | -
triglyceride (1-18:1, 2-16:1, 3-18:1) [endoplasmic reticulum membrane] SLIME rxn | triglyceride (1-18:1, 2-16:1, 3-18:1) => 0.857395 triglyceride backbone + 0.254413 C16:1 chain + 0.564934 C18:1 chain | cytoplasm | - | - | -
triglyceride (1-18:1, 2-18:1, 3-18:1) [endoplasmic reticulum membrane] SLIME rxn | triglyceride (1-18:1, 2-18:1, 3-18:1) => 0.885449 triglyceride backbone + 0.8474 C18:1 chain | cytoplasm | - | - | -
ceramide-1 (C24) [Golgi] SLIME rxn | ceramide-1 (C24) => 0.652142 ceramide backbone + 0.284483 C18:0 chain + 0.368644 C24:0 chain | cytoplasm | - | - | -
ceramide-1 (C26) [Golgi] SLIME rxn | ceramide-1 (C26) => 0.680196 ceramide backbone + 0.284483 C18:0 chain + 0.396698 C26:0 chain | cytoplasm | - | - | -
ceramide-2 (C24) [Golgi] SLIME rxn | ceramide-2 (C24) => 0.668141 ceramide backbone + 0.284483 C18:0 chain + 0.368644 C24:0 chain | cytoplasm | - | - | -
ceramide-2 (C26) [Golgi] SLIME rxn | ceramide-2 (C26) => 0.696195 ceramide backbone + 0.284483 C18:0 chain + 0.396698 C26:0 chain | cytoplasm | - | - | -
ceramide-2' (C24) [Golgi] SLIME rxn | ceramide-2' (C24) => 0.668141 ceramide backbone + 0.284483 C18:0 chain + 0.368644 C24:0 chain | cytoplasm | - | - | -
ceramide-2' (C26) [Golgi] SLIME rxn | ceramide-2' (C26) => 0.696195 ceramide backbone + 0.284483 C18:0 chain + 0.396698 C26:0 chain | cytoplasm | - | - | -
ceramide-3 (C24) [Golgi] SLIME rxn | ceramide-3 (C24) => 0.684141 ceramide backbone + 0.284483 C18:0 chain + 0.368644 C24:0 chain | cytoplasm | - | - | -
ceramide-3 (C26) [Golgi] SLIME rxn | ceramide-3 (C26) => 0.712194 ceramide backbone + 0.284483 C18:0 chain + 0.396698 C26:0 chain | cytoplasm | - | - | -
ceramide-4 (C24) [Golgi] SLIME rxn | ceramide-4 (C24) => 0.70014 ceramide backbone + 0.284483 C18:0 chain + 0.368644 C24:0 chain | cytoplasm | - | - | -
ceramide-4 (C26) [Golgi] SLIME rxn | ceramide-4 (C26) => 0.728194 ceramide backbone + 0.284483 C18:0 chain + 0.396698 C26:0 chain | cytoplasm | - | - | -
phytosphingosine [endoplasmic reticulum] SLIME rxn | phytosphingosine => 0.317513 long-chain base backbone + 0.284483 C18:0 chain | cytoplasm | - | - | -
phytosphingosine 1-phosphate [endoplasmic reticulum] SLIME rxn | phytosphingosine 1-phosphate => 0.397493 long-chain base phosphate backbone + 0.284483 C18:0 chain | cytoplasm | - | - | -
sphinganine [endoplasmic reticulum] SLIME rxn | sphinganine => 0.302521 long-chain base backbone + 0.284483 C18:0 chain | cytoplasm | - | - | -
sphinganine 1-phosphate [endoplasmic reticulum] SLIME rxn | sphinganine 1-phosphate => 0.380485 long-chain base phosphate backbone + 0.284483 C18:0 chain | cytoplasm | - | - | -
phosphatidate (1-16:0, 2-16:1) [endoplasmic reticulum membrane] SLIME rxn | phosphatidate (1-16:0, 2-16:1) => 0.64487 phosphatidate backbone + 0.256429 C16:0 chain + 0.254413 C16:1 chain | cytoplasm | - | - | -
phosphatidate (1-16:0, 2-18:1) [endoplasmic reticulum membrane] SLIME rxn | phosphatidate (1-16:0, 2-18:1) => 0.67494 phosphatidate backbone + 0.256429 C16:0 chain + 0.282467 C18:1 chain | cytoplasm | - | - | -
phosphatidate (1-16:1, 2-16:1) [endoplasmic reticulum membrane] SLIME rxn | phosphatidate (1-16:1, 2-16:1) => 0.64487 phosphatidate backbone + 0.508826 C16:1 chain | cytoplasm | - | - | -
phosphatidate (1-16:1, 2-18:1) [endoplasmic reticulum membrane] SLIME rxn | phosphatidate (1-16:1, 2-18:1) => 0.672924 phosphatidate backbone + 0.254413 C16:1 chain + 0.282467 C18:1 chain | cytoplasm | - | - | -
phosphatidate (1-18:0, 2-16:1) [endoplasmic reticulum membrane] SLIME rxn | phosphatidate (1-18:0, 2-16:1) => 0.67494 phosphatidate backbone + 0.254413 C16:1 chain + 0.284483 C18:0 chain | cytoplasm | - | - | -
phosphatidate (1-18:0, 2-18:1) [endoplasmic reticulum membrane] SLIME rxn | phosphatidate (1-18:0, 2-18:1) => 0.702993 phosphatidate backbone + 0.284483 C18:0 chain + 0.282467 C18:1 chain | cytoplasm | - | - | -
phosphatidate (1-18:1, 2-16:1) [endoplasmic reticulum membrane] SLIME rxn | phosphatidate (1-18:1, 2-16:1) => 0.672924 phosphatidate backbone + 0.254413 C16:1 chain + 0.282467 C18:1 chain | cytoplasm | - | - | -
phosphatidate (1-18:1, 2-18:1) [endoplasmic reticulum membrane] SLIME rxn | phosphatidate (1-18:1, 2-18:1) => 0.700978 phosphatidate backbone + 0.564934 C18:1 chain | cytoplasm | - | - | -
diglyceride (1-16:0, 2-16:1) [endoplasmic reticulum membrane] SLIME rxn | diglyceride (1-16:0, 2-16:1) => 0.568922 diglyceride backbone + 0.256429 C16:0 chain + 0.254413 C16:1 chain | cytoplasm | - | - | -
diglyceride (1-16:0, 2-18:1) [endoplasmic reticulum membrane] SLIME rxn | diglyceride (1-16:0, 2-18:1) => 0.59496 diglyceride backbone + 0.256429 C16:0 chain + 0.282467 C18:1 chain | cytoplasm | - | - | -
diglyceride (1-16:1, 2-16:1) [endoplasmic reticulum membrane] SLIME rxn | diglyceride (1-16:1, 2-16:1) => 0.56489 diglyceride backbone + 0.508826 C16:1 chain | cytoplasm | - | - | -
diglyceride (1-16:1, 2-18:1) [endoplasmic reticulum membrane] SLIME rxn | diglyceride (1-16:1, 2-18:1) => 0.592944 diglyceride backbone + 0.254413 C16:1 chain + 0.282467 C18:1 chain | cytoplasm | - | - | -
diglyceride (1-18:0, 2-16:1) [endoplasmic reticulum membrane] SLIME rxn | diglyceride (1-18:0, 2-16:1) => 0.59496 diglyceride backbone + 0.254413 C16:1 chain + 0.284483 C18:0 chain | cytoplasm | - | - | -
diglyceride (1-18:0, 2-18:1) [endoplasmic reticulum membrane] SLIME rxn | diglyceride (1-18:0, 2-18:1) => 0.623014 diglyceride backbone + 0.284483 C18:0 chain + 0.282467 C18:1 chain | cytoplasm | - | - | -
diglyceride (1-18:1, 2-16:1) [endoplasmic reticulum membrane] SLIME rxn | diglyceride (1-18:1, 2-16:1) => 0.592944 diglyceride backbone + 0.254413 C16:1 chain + 0.282467 C18:1 chain | cytoplasm | - | - | -
diglyceride (1-18:1, 2-18:1) [endoplasmic reticulum membrane] SLIME rxn | diglyceride (1-18:1, 2-18:1) => 0.620998 diglyceride backbone + 0.564934 C18:1 chain | cytoplasm | - | - | -
sn-2-acyl-1-lysophosphatidylinositol (16:1) [endoplasmic reticulum membrane] SLIME rxn | sn-2-acyl-1-lysophosphatidylinositol (16:1) => 0.564567 sn-2-acyl-1-lysophosphatidylinositol backbone + 0.254413 C16:1 chain | cytoplasm | - | - | -
sn-2-acyl-1-lysophosphatidylinositol (18:1) [endoplasmic reticulum membrane] SLIME rxn | sn-2-acyl-1-lysophosphatidylinositol (18:1) => 0.592621 sn-2-acyl-1-lysophosphatidylinositol backbone + 0.282467 C18:1 chain | cytoplasm | - | - | -
phosphatidylglycerol (1-16:0, 2-16:1) [mitochondrial membrane] SLIME rxn | phosphatidylglycerol (1-16:0, 2-16:1) => 0.720965 phosphatidylglycerol backbone + 0.256429 C16:0 chain + 0.254413 C16:1 chain | cytoplasm | - | - | -
phosphatidylglycerol (1-16:1, 2-16:1) [mitochondrial membrane] SLIME rxn | phosphatidylglycerol (1-16:1, 2-16:1) => 0.71895 phosphatidylglycerol backbone + 0.508826 C16:1 chain | cytoplasm | - | - | -
phosphatidylglycerol (1-18:0, 2-16:1) [mitochondrial membrane] SLIME rxn | phosphatidylglycerol (1-18:0, 2-16:1) => 0.749019 phosphatidylglycerol backbone + 0.254413 C16:1 chain + 0.284483 C18:0 chain | cytoplasm | - | - | -
phosphatidylglycerol (1-18:1, 2-16:1) [mitochondrial membrane] SLIME rxn | phosphatidylglycerol (1-18:1, 2-16:1) => 0.747003 phosphatidylglycerol backbone + 0.254413 C16:1 chain + 0.282467 C18:1 chain | cytoplasm | - | - | -
phosphatidylglycerol (1-16:0, 2-18:1) [mitochondrial membrane] SLIME rxn | phosphatidylglycerol (1-16:0, 2-18:1) => 0.749019 phosphatidylglycerol backbone + 0.256429 C16:0 chain + 0.282467 C18:1 chain | cytoplasm | - | - | -
phosphatidylglycerol (1-16:1, 2-18:1) [mitochondrial membrane] SLIME rxn | phosphatidylglycerol (1-16:1, 2-18:1) => 0.747003 phosphatidylglycerol backbone + 0.254413 C16:1 chain + 0.282467 C18:1 chain | cytoplasm | - | - | -
cardiolipin (1-16:0, 2-16:1, 3-16:0, 4-16:1) [mitochondrial membrane] SLIME rxn | cardiolipin (1-16:0, 2-16:1, 3-16:0, 4-16:1) => 1.35185 cardiolipin backbone + 0.512858 C16:0 chain + 0.508826 C16:1 chain | cytoplasm | - | - | -
cardiolipin (1-16:0, 2-16:1, 3-16:1, 4-16:1) [mitochondrial membrane] SLIME rxn | cardiolipin (1-16:0, 2-16:1, 3-16:1, 4-16:1) => 1.34782 cardiolipin backbone + 0.256429 C16:0 chain + 0.763239 C16:1 chain | cytoplasm | - | - | -
cardiolipin (1-16:0, 2-16:1, 3-18:0, 4-16:1) [mitochondrial membrane] SLIME rxn | cardiolipin (1-16:0, 2-16:1, 3-18:0, 4-16:1) => 1.37991 cardiolipin backbone + 0.256429 C16:0 chain + 0.508826 C16:1 chain + 0.284483 C18:0 chain | cytoplasm | - | - | -
cardiolipin (1-16:0, 2-16:1, 3-18:1, 4-16:1) [mitochondrial membrane] SLIME rxn | cardiolipin (1-16:0, 2-16:1, 3-18:1, 4-16:1) => 1.37587 cardiolipin backbone + 0.256429 C16:0 chain + 0.508826 C16:1 chain + 0.282467 C18:1 chain | cytoplasm | - | - | -
cardiolipin (1-16:0, 2-16:1, 3-16:0, 4-18:1) [mitochondrial membrane] SLIME rxn | cardiolipin (1-16:0, 2-16:1, 3-16:0, 4-18:1) => 1.37991 cardiolipin backbone + 0.512858 C16:0 chain + 0.254413 C16:1 chain + 0.282467 C18:1 chain | cytoplasm | - | - | -
cardiolipin (1-16:0, 2-16:1, 3-16:1, 4-18:1) [mitochondrial membrane] SLIME rxn | cardiolipin (1-16:0, 2-16:1, 3-16:1, 4-18:1) => 1.37587 cardiolipin backbone + 0.256429 C16:0 chain + 0.508826 C16:1 chain + 0.282467 C18:1 chain | cytoplasm | - | - | -
cardiolipin (1-16:1, 2-16:1, 3-16:0, 4-16:1) [mitochondrial membrane] SLIME rxn | cardiolipin (1-16:1, 2-16:1, 3-16:0, 4-16:1) => 1.34984 cardiolipin backbone + 0.256429 C16:0 chain + 0.763239 C16:1 chain | cytoplasm | - | - | -
cardiolipin (1-16:1, 2-16:1, 3-16:1, 4-16:1) [mitochondrial membrane] SLIME rxn | cardiolipin (1-16:1, 2-16:1, 3-16:1, 4-16:1) => 1.3458 cardiolipin backbone + 1.01765 C16:1 chain | cytoplasm | - | - | -
cardiolipin (1-16:1, 2-16:1, 3-18:0, 4-16:1) [mitochondrial membrane] SLIME rxn | cardiolipin (1-16:1, 2-16:1, 3-18:0, 4-16:1) => 1.37789 cardiolipin backbone + 0.763239 C16:1 chain + 0.284483 C18:0 chain | cytoplasm | - | - | -
cardiolipin (1-16:1, 2-16:1, 3-18:1, 4-16:1) [mitochondrial membrane] SLIME rxn | cardiolipin (1-16:1, 2-16:1, 3-18:1, 4-16:1) => 1.37386 cardiolipin backbone + 0.763239 C16:1 chain + 0.282467 C18:1 chain | cytoplasm | - | - | -
cardiolipin (1-16:1, 2-16:1, 3-16:0, 4-18:1) [mitochondrial membrane] SLIME rxn | cardiolipin (1-16:1, 2-16:1, 3-16:0, 4-18:1) => 1.37789 cardiolipin backbone + 0.256429 C16:0 chain + 0.508826 C16:1 chain + 0.282467 C18:1 chain | cytoplasm | - | - | -
cardiolipin (1-16:1, 2-16:1, 3-16:1, 4-18:1) [mitochondrial membrane] SLIME rxn | cardiolipin (1-16:1, 2-16:1, 3-16:1, 4-18:1) => 1.37386 cardiolipin backbone + 0.763239 C16:1 chain + 0.282467 C18:1 chain | cytoplasm | - | - | -
cardiolipin (1-18:0, 2-16:1, 3-16:0, 4-16:1) [mitochondrial membrane] SLIME rxn | cardiolipin (1-18:0, 2-16:1, 3-16:0, 4-16:1) => 1.37991 cardiolipin backbone + 0.256429 C16:0 chain + 0.508826 C16:1 chain + 0.284483 C18:0 chain | cytoplasm | - | - | -
cardiolipin (1-18:0, 2-16:1, 3-16:1, 4-16:1) [mitochondrial membrane] SLIME rxn | cardiolipin (1-18:0, 2-16:1, 3-16:1, 4-16:1) => 1.37587 cardiolipin backbone + 0.763239 C16:1 chain + 0.284483 C18:0 chain | cytoplasm | - | - | -
cardiolipin (1-18:0, 2-16:1, 3-18:0, 4-16:1) [mitochondrial membrane] SLIME rxn | cardiolipin (1-18:0, 2-16:1, 3-18:0, 4-16:1) => 1.40796 cardiolipin backbone + 0.508826 C16:1 chain + 0.568965 C18:0 chain | cytoplasm | - | - | -
cardiolipin (1-18:0, 2-16:1, 3-18:1, 4-16:1) [mitochondrial membrane] SLIME rxn | cardiolipin (1-18:0, 2-16:1, 3-18:1, 4-16:1) => 1.40393 cardiolipin backbone + 0.508826 C16:1 chain + 0.284483 C18:0 chain + 0.282467 C18:1 chain | cytoplasm | - | - | -
cardiolipin (1-18:0, 2-16:1, 3-16:0, 4-18:1) [mitochondrial membrane] SLIME rxn | cardiolipin (1-18:0, 2-16:1, 3-16:0, 4-18:1) => 1.40796 cardiolipin backbone + 0.256429 C16:0 chain + 0.254413 C16:1 chain + 0.284483 C18:0 chain + 0.282467 C18:1 chain | cytoplasm | - | - | -
cardiolipin (1-18:0, 2-16:1, 3-16:1, 4-18:1) [mitochondrial membrane] SLIME rxn | cardiolipin (1-18:0, 2-16:1, 3-16:1, 4-18:1) => 1.40393 cardiolipin backbone + 0.508826 C16:1 chain + 0.284483 C18:0 chain + 0.282467 C18:1 chain | cytoplasm | - | - | -
cardiolipin (1-18:1, 2-16:1, 3-16:0, 4-16:1) [mitochondrial membrane] SLIME rxn | cardiolipin (1-18:1, 2-16:1, 3-16:0, 4-16:1) => 1.37789 cardiolipin backbone + 0.256429 C16:0 chain + 0.508826 C16:1 chain + 0.282467 C18:1 chain | cytoplasm | - | - | -
cardiolipin (1-18:1, 2-16:1, 3-16:1, 4-16:1) [mitochondrial membrane] SLIME rxn | cardiolipin (1-18:1, 2-16:1, 3-16:1, 4-16:1) => 1.37386 cardiolipin backbone + 0.763239 C16:1 chain + 0.282467 C18:1 chain | cytoplasm | - | - | -
cardiolipin (1-18:1, 2-16:1, 3-18:0, 4-16:1) [mitochondrial membrane] SLIME rxn | cardiolipin (1-18:1, 2-16:1, 3-18:0, 4-16:1) => 1.40594 cardiolipin backbone + 0.508826 C16:1 chain + 0.284483 C18:0 chain + 0.282467 C18:1 chain | cytoplasm | - | - | -
cardiolipin (1-18:1, 2-16:1, 3-18:1, 4-16:1) [mitochondrial membrane] SLIME rxn | cardiolipin (1-18:1, 2-16:1, 3-18:1, 4-16:1) => 1.40191 cardiolipin backbone + 0.508826 C16:1 chain + 0.564934 C18:1 chain | cytoplasm | - | - | -
cardiolipin (1-18:1, 2-16:1, 3-16:0, 4-18:1) [mitochondrial membrane] SLIME rxn | cardiolipin (1-18:1, 2-16:1, 3-16:0, 4-18:1) => 1.40594 cardiolipin backbone + 0.256429 C16:0 chain + 0.254413 C16:1 chain + 0.564934 C18:1 chain | cytoplasm | - | - | -
cardiolipin (1-18:1, 2-16:1, 3-16:1, 4-18:1) [mitochondrial membrane] SLIME rxn | cardiolipin (1-18:1, 2-16:1, 3-16:1, 4-18:1) => 1.40191 cardiolipin backbone + 0.508826 C16:1 chain + 0.564934 C18:1 chain | cytoplasm | - | - | -
cardiolipin (1-16:0, 2-18:1, 3-16:0, 4-16:1) [mitochondrial membrane] SLIME rxn | cardiolipin (1-16:0, 2-18:1, 3-16:0, 4-16:1) => 1.37991 cardiolipin backbone + 0.512858 C16:0 chain + 0.254413 C16:1 chain + 0.282467 C18:1 chain | cytoplasm | - | - | -
cardiolipin (1-16:0, 2-18:1, 3-16:1, 4-16:1) [mitochondrial membrane] SLIME rxn | cardiolipin (1-16:0, 2-18:1, 3-16:1, 4-16:1) => 1.37587 cardiolipin backbone + 0.256429 C16:0 chain + 0.508826 C16:1 chain + 0.282467 C18:1 chain | cytoplasm | - | - | -
cardiolipin (1-16:0, 2-18:1, 3-18:0, 4-16:1) [mitochondrial membrane] SLIME rxn | cardiolipin (1-16:0, 2-18:1, 3-18:0, 4-16:1) => 1.40796 cardiolipin backbone + 0.256429 C16:0 chain + 0.254413 C16:1 chain + 0.284483 C18:0 chain + 0.282467 C18:1 chain | cytoplasm | - | - | -
cardiolipin (1-16:0, 2-18:1, 3-18:1, 4-16:1) [mitochondrial membrane] SLIME rxn | cardiolipin (1-16:0, 2-18:1, 3-18:1, 4-16:1) => 1.40393 cardiolipin backbone + 0.256429 C16:0 chain + 0.254413 C16:1 chain + 0.564934 C18:1 chain | cytoplasm | - | - | -
cardiolipin (1-16:0, 2-18:1, 3-16:0, 4-18:1) [mitochondrial membrane] SLIME rxn | cardiolipin (1-16:0, 2-18:1, 3-16:0, 4-18:1) => 1.40796 cardiolipin backbone + 0.512858 C16:0 chain + 0.564934 C18:1 chain | cytoplasm | - | - | -
cardiolipin (1-16:0, 2-18:1, 3-16:1, 4-18:1) [mitochondrial membrane] SLIME rxn | cardiolipin (1-16:0, 2-18:1, 3-16:1, 4-18:1) => 1.40393 cardiolipin backbone + 0.256429 C16:0 chain + 0.254413 C16:1 chain + 0.564934 C18:1 chain | cytoplasm | - | - | -
cardiolipin (1-16:1, 2-18:1, 3-16:0, 4-16:1) [mitochondrial membrane] SLIME rxn | cardiolipin (1-16:1, 2-18:1, 3-16:0, 4-16:1) => 1.37789 cardiolipin backbone + 0.256429 C16:0 chain + 0.508826 C16:1 chain + 0.282467 C18:1 chain | cytoplasm | - | - | -
cardiolipin (1-16:1, 2-18:1, 3-16:1, 4-16:1) [mitochondrial membrane] SLIME rxn | cardiolipin (1-16:1, 2-18:1, 3-16:1, 4-16:1) => 1.37386 cardiolipin backbone + 0.763239 C16:1 chain + 0.282467 C18:1 chain | cytoplasm | - | - | -
cardiolipin (1-16:1, 2-18:1, 3-18:0, 4-16:1) [mitochondrial membrane] SLIME rxn | cardiolipin (1-16:1, 2-18:1, 3-18:0, 4-16:1) => 1.40594 cardiolipin backbone + 0.508826 C16:1 chain + 0.284483 C18:0 chain + 0.282467 C18:1 chain | cytoplasm | - | - | -
cardiolipin (1-16:1, 2-18:1, 3-18:1, 4-16:1) [mitochondrial membrane] SLIME rxn | cardiolipin (1-16:1, 2-18:1, 3-18:1, 4-16:1) => 1.40191 cardiolipin backbone + 0.508826 C16:1 chain + 0.564934 C18:1 chain | cytoplasm | - | - | -
cardiolipin (1-16:1, 2-18:1, 3-16:0, 4-18:1) [mitochondrial membrane] SLIME rxn | cardiolipin (1-16:1, 2-18:1, 3-16:0, 4-18:1) => 1.40594 cardiolipin backbone + 0.256429 C16:0 chain + 0.254413 C16:1 chain + 0.564934 C18:1 chain | cytoplasm | - | - | -
cardiolipin (1-16:1, 2-18:1, 3-16:1, 4-18:1) [mitochondrial membrane] SLIME rxn | cardiolipin (1-16:1, 2-18:1, 3-16:1, 4-18:1) => 1.40191 cardiolipin backbone + 0.508826 C16:1 chain + 0.564934 C18:1 chain | cytoplasm | - | - | -
cardiolipin (1-18:1, 2-18:1, 3-16:0, 4-16:1) [mitochondrial membrane] SLIME rxn | cardiolipin (1-18:1, 2-18:1, 3-16:0, 4-16:1) => 1.40594 cardiolipin backbone + 0.256429 C16:0 chain + 0.254413 C16:1 chain + 0.564934 C18:1 chain | cytoplasm | - | - | -
cardiolipin (1-18:1, 2-18:1, 3-16:1, 4-16:1) [mitochondrial membrane] SLIME rxn | cardiolipin (1-18:1, 2-18:1, 3-16:1, 4-16:1) => 1.40191 cardiolipin backbone + 0.508826 C16:1 chain + 0.564934 C18:1 chain | cytoplasm | - | - | -
cardiolipin (1-18:1, 2-18:1, 3-18:0, 4-16:1) [mitochondrial membrane] SLIME rxn | cardiolipin (1-18:1, 2-18:1, 3-18:0, 4-16:1) => 1.434 cardiolipin backbone + 0.254413 C16:1 chain + 0.284483 C18:0 chain + 0.564934 C18:1 chain | cytoplasm | - | - | -
cardiolipin (1-18:1, 2-18:1, 3-18:1, 4-16:1) [mitochondrial membrane] SLIME rxn | cardiolipin (1-18:1, 2-18:1, 3-18:1, 4-16:1) => 1.42997 cardiolipin backbone + 0.254413 C16:1 chain + 0.8474 C18:1 chain | cytoplasm | - | - | -
cardiolipin (1-18:1, 2-18:1, 3-16:0, 4-18:1) [mitochondrial membrane] SLIME rxn | cardiolipin (1-18:1, 2-18:1, 3-16:0, 4-18:1) => 1.434 cardiolipin backbone + 0.256429 C16:0 chain + 0.8474 C18:1 chain | cytoplasm | - | - | -
cardiolipin (1-18:1, 2-18:1, 3-16:1, 4-18:1) [mitochondrial membrane] SLIME rxn | cardiolipin (1-18:1, 2-18:1, 3-16:1, 4-18:1) => 1.42997 cardiolipin backbone + 0.254413 C16:1 chain + 0.8474 C18:1 chain | cytoplasm | - | - | -
cardiolipin (1-16:0, 2-16:1, 3-18:1, 4-18:1) [mitochondrial membrane] SLIME rxn | cardiolipin (1-16:0, 2-16:1, 3-18:1, 4-18:1) => 1.40393 cardiolipin backbone + 0.256429 C16:0 chain + 0.254413 C16:1 chain + 0.564934 C18:1 chain | cytoplasm | - | - | -
cardiolipin (1-16:1, 2-16:1, 3-18:1, 4-18:1) [mitochondrial membrane] SLIME rxn | cardiolipin (1-16:1, 2-16:1, 3-18:1, 4-18:1) => 1.40191 cardiolipin backbone + 0.508826 C16:1 chain + 0.564934 C18:1 chain | cytoplasm | - | - | -
cardiolipin (1-18:0, 2-16:1, 3-18:1, 4-18:1) [mitochondrial membrane] SLIME rxn | cardiolipin (1-18:0, 2-16:1, 3-18:1, 4-18:1) => 1.43198 cardiolipin backbone + 0.254413 C16:1 chain + 0.284483 C18:0 chain + 0.564934 C18:1 chain | cytoplasm | - | - | -
cardiolipin (1-18:1, 2-16:1, 3-18:1, 4-18:1) [mitochondrial membrane] SLIME rxn | cardiolipin (1-18:1, 2-16:1, 3-18:1, 4-18:1) => 1.42997 cardiolipin backbone + 0.254413 C16:1 chain + 0.8474 C18:1 chain | cytoplasm | - | - | -
cardiolipin (1-16:0, 2-18:1, 3-18:1, 4-18:1) [mitochondrial membrane] SLIME rxn | cardiolipin (1-16:0, 2-18:1, 3-18:1, 4-18:1) => 1.43198 cardiolipin backbone + 0.256429 C16:0 chain + 0.8474 C18:1 chain | cytoplasm | - | - | -
cardiolipin (1-16:1, 2-18:1, 3-18:1, 4-18:1) [mitochondrial membrane] SLIME rxn | cardiolipin (1-16:1, 2-18:1, 3-18:1, 4-18:1) => 1.42997 cardiolipin backbone + 0.254413 C16:1 chain + 0.8474 C18:1 chain | cytoplasm | - | - | -

Subsystem: SLIME reaction